One subsystem of agita_genomic (mishakula-group/Dechloromonas_agitata_GSM), a genome-scale metabolic model of an organism or community that the file does not name: 23 reactions and 3 genes.

- H2O-c0 + NADP-c0 + 2,5-Dioxopentanoate ⇌ 2 H+-c0 + 2-Oxoglutarate-c0 + NADPH-c0 in the cytosol. 2,5-dioxopentanoate:NADP+ 5-oxidoreductase (EC 1.2.1.26), encoded by NZ_KI912532_1_1338042_1336603 or NZ_KI912532_1_1972421_1970919.
- 2 H+-c0 + NADH-c0 + beta-Alanine-c0 ⇌ H2O-c0 + NAD-c0 + 3-Aminopropanal-c0 in the cytosol. 3-aminopropanal:NAD+ oxidoreductase (EC 1.2.1.5), encoded by NZ_KI912532_1_1338042_1336603 or NZ_KI912532_1_1972421_1970919.
- H2O-c0 + NAD-c0 + Acetaldehyde-c0 → 2 H+-c0 + NADH-c0 + Acetate-c0 in the cytosol. Acetaldehyde:NAD+ oxidoreductase (EC 1.2.1.5), encoded by NZ_KI912532_1_1338042_1336603 or NZ_KI912532_1_1972421_1970919.
- H2O-c0 + NAD-c0 + 2-Propyn-1-al ⇌ 2 H+-c0 + NADH-c0 + Propynoate in the cytosol. 2-Propyn-1-al:NAD+ oxidoreductase (EC 1.2.1.3, 1.1.1.70), encoded by NZ_KI912532_1_1338042_1336603 or NZ_KI912532_1_1972421_1970919.
- H2O-c0 + NAD-c0 + 4-Trimethylammoniobutanal ⇌ 2 H+-c0 + NADH-c0 + gamma-butyrobetaine-c0 in the cytosol. 4-Trimethylammoniobutanal:NAD+ 1-oxidoreductase (EC 1.2.1.47), encoded by NZ_KI912532_1_1338042_1336603 or NZ_KI912532_1_1972421_1970919.
- H2O-c0 + NAD-c0 + Protocatechuatealdehyde-c0 ⇌ 2 H+-c0 + NADH-c0 + Homoprotocatechuate-c0 in the cytosol. 3,4-Dihydroxyphenylacetaldehyde:NAD+ oxidoreductase (EC 1.2.1.29), encoded by NZ_KI912532_1_1338042_1336603 or NZ_KI912532_1_1972421_1970919.
- H2O-c0 + NAD-c0 + 3-Oxo-2-methylpropanoate-c0 ⇌ 2 H+-c0 + NADH-c0 + Methylmalonate-c0 in the cytosol. (S)-Methylmalonate semialdehyde:NAD+ oxidoreductase (EC 1.2.1.3, 1.1.1.70), encoded by NZ_KI912532_1_1338042_1336603 or NZ_KI912532_1_1972421_1970919.
- H2O-c0 + NAD-c0 + Imidazole acetaldehyde-c0 ⇌ 2 H+-c0 + NADH-c0 + 4-Imidazoleacetate-c0 in the cytosol. Imidazole acetaldehyde:NAD+ oxidoreductase (EC 1.2.1.3, 1.1.1.70), encoded by NZ_KI912532_1_1338042_1336603 or NZ_KI912532_1_1972421_1970919.
- H2O-c0 + NAD-c0 + 3alpha,7alpha-Dihydroxy-5beta-cholestan-26-al ⇌ 2 H+-c0 + NADH-c0 + 3alpha,7alpha-Dihydroxy-5beta-cholestanate in the cytosol. 3alpha,7alpha-Dihydroxy-5beta-cholestan-26-al:NAD+ oxidoreductase (EC 1.2.1.3, 1.1.1.70), encoded by NZ_KI912532_1_1338042_1336603 or NZ_KI912532_1_1972421_1970919.
- H2O-c0 + NAD-c0 + 3,4-Dihydroxymandelaldehyde-c0 ⇌ 2 H+-c0 + NADH-c0 + Dihydroxymandelic acid in the cytosol. 3,4-Dihydroxymandelaldehyde:NAD+ oxidoreductase (EC 1.2.1.5), encoded by NZ_KI912532_1_1338042_1336603 or NZ_KI912532_1_1972421_1970919.
- H2O-c0 + NAD-c0 + 3-Methoxy-4-hydroxyphenylglycolaldehyde ⇌ 2 H+-c0 + NADH-c0 + Vanillylmandelic acid in the cytosol. 3-Methoxy-4-hydroxyphenylglycolaldehyde:NAD+ oxidoreductase (EC 1.2.1.5), encoded by NZ_KI912532_1_1338042_1336603 or NZ_KI912532_1_1972421_1970919.
- H2O-c0 + NAD-c0 + 5-Hydroxyindoleacetaldehyde-c0 ⇌ 2 H+-c0 + NADH-c0 + 5-Hydroxyindoleacetate in the cytosol. 5-Hydroxyindoleacetaldehyde:NAD+ oxidoreductase (EC 1.2.1.3, 1.1.1.70), encoded by NZ_KI912532_1_1338042_1336603 or NZ_KI912532_1_1972421_1970919.
- H2O-c0 + NAD-c0 + N4-Acetylaminobutanal-c0 ⇌ 2 H+-c0 + NADH-c0 + 4-Acetamidobutanoate-c0 in the cytosol. N4-Acetylaminobutanal:NAD+ oxidoreductase (EC 1.2.1.3, 1.1.1.70), encoded by NZ_KI912532_1_1338042_1336603 or NZ_KI912532_1_1972421_1970919.
- H2O-c0 + NAD-c0 + 2-Chloroethanal ⇌ 2 H+-c0 + NADH-c0 + Chloroacetic acid in the cytosol. Chloroacetaldehyde:NAD+ oxidoreductase (EC 1.2.1.3, 1.1.1.70), encoded by NZ_KI912532_1_1338042_1336603 or NZ_KI912532_1_1972421_1970919.
- H2O-c0 + NAD-c0 + Perillaldehyde ⇌ 2 H+-c0 + NADH-c0 + Perillic acid in the cytosol. Aldehyde:NAD+ oxidoreductase (EC 1.2.1.3, 1.1.1.70), encoded by NZ_KI912532_1_1338042_1336603 or NZ_KI912532_1_1972421_1970919.
- H2O-c0 + NAD-c0 + octanal-c0 ⇌ 2 H+-c0 + NADH-c0 + octanoate-c0 in the cytosol. 1-octanal dehydrogenase (NAD+) (EC 1.2.1.3, 1.1.1.70), encoded by NZ_KI912532_1_1338042_1336603 or NZ_KI912532_1_1972421_1970919.
- H2O-c0 + NAD-c0 + octanal-c0 ⇌ 2 H+-c0 + NADH-c0 + octanoate-c0 in the cytosol. fatty aldehyde dehydrogenase (EC 1.2.1.3, 1.1.1.70), encoded by NZ_KI912532_1_1338042_1336603 or NZ_KI912532_1_1972421_1970919.
- H2O-c0 + NAD-c0 + 3-Butyn-1-al ⇌ 2 H+-c0 + NADH-c0 + 3-Butynoate in the cytosol. 3-Butyn-1-al:NAD+ oxidoreductase (EC 1.2.1.3, 1.1.1.70), encoded by NZ_KI912532_1_1338042_1336603 or NZ_KI912532_1_1972421_1970919.
- H2O-c0 + NAD-c0 + D-Glyceraldehyde-c0 → 2 H+-c0 + NADH-c0 + Glycerate-c0 in the cytosol. D-Glyceraldehyde:NAD+ oxidoreductase (EC 1.2.1.3, 1.1.1.70), encoded by NZ_KI912532_1_1338042_1336603 or NZ_KI912532_1_1972421_1970919.
- H2O-c0 + NADP-c0 + 4-Aminobutanal-c0 → 2 H+-c0 + NADPH-c0 + GABA-c0 in the cytosol. 4-Aminobutyraldehyde:NAD+ oxidoreductase (EC 1.2.1.3, 1.1.1.70), encoded by NZ_KI912532_1_1338042_1336603 or NZ_KI912532_1_1972421_1970919.
- H2O-c0 + O2-c0 + Tryptamine-c0 → H2O2-c0 + NH3-c0 + Indoleacetaldehyde-c0 in the cytosol. Tryptamine:oxygen oxidoreductase(deaminating) (EC 1.4.3.4, 1.4.3.9), encoded by NZ_KI912532_1_389072_387834.
- H2O-c0 + NAD-c0 + Indoleacetaldehyde-c0 → 2 H+-c0 + NADH-c0 + Indoleacetate-c0 in the cytosol. Indole-3-acetaldehyde:NAD+ oxidoreductase (EC 1.2.1.3, 1.1.1.70), encoded by NZ_KI912532_1_1338042_1336603 or NZ_KI912532_1_1972421_1970919. Closed in the default model.
- H2O-c0 + NAD-c0 + 4-Aminobutanal-c0 → 2 H+-c0 + NADH-c0 + GABA-c0 in the cytosol. 4-aminobutanal:NAD+ 1-oxidoreductase (EC 1.2.1.3, 1.1.1.70), encoded by NZ_KI912532_1_1338042_1336603 or NZ_KI912532_1_1972421_1970919.

Genes: NZ_KI912532_1_1338042_1336603, NZ_KI912532_1_1972421_1970919, NZ_KI912532_1_389072_387834

Subsystem: histamine degradation